One subsystem of Published model iAF1260, a genome-scale metabolic model of Escherichia coli str. K-12 substr. MG1655: 2 reactions and 1 gene.
The model file names no subsystems; reactions are grouped by the subsystem or pathway that their identifiers have in BiGG, VMH, KEGG or MetaCyc, so a group may be only a fragment of its pathway.

- ATP + Diphosphate <=> ADP + Inorganic triphosphate in the cytosol. polyphosphate kinase, encoded by ppk [b2501].
- ATP + Phosphate <=> ADP + Diphosphate in the cytosol. polyphosphate kinase, encoded by ppk [b2501].

Subsystem: Respiration